A KEGG organism pathway
Organism: Bacillus rugosus (Prokaryotes > Bacteria > Bacilli > Bacillus) (part 1 of 3)
Derived from the reference map by orthology, which does not show that the pathway is active here.

[Reaction sequence 1]
1) Pyruvate <=> (S)-2-Acetolactate. (S)-2-Acetolactate + CO2 <=> 2 Pyruvate (R00226, EC 2.2.1.6). Catalysed by acetolactate synthase I/II/III large subunit: ilvB (M0696_14145), alsS (M0696_18265); acetolactate synthase I/III small subunit: ilvN (M0696_14140).
2) (S)-2-Acetolactate <=> 3-Hydroxy-3-methyl-2-oxobutanoic acid (R05071, EC 1.1.1.86). Catalysed by ketol-acid reductoisomerase: ilvC (M0696_14135).
3) 3-Hydroxy-3-methyl-2-oxobutanoic acid <=> (R)-2,3-Dihydroxy-3-methylbutanoate. (R)-2,3-Dihydroxy-3-methylbutanoate + NADP+ <=> 3-Hydroxy-3-methyl-2-oxobutanoic acid + NADPH + H+ (R04440, EC 1.1.1.86). Catalysed by ketol-acid reductoisomerase: ilvC.
  Alternative to steps 2-3: (S)-2-Acetolactate => (R)-2,3-Dihydroxy-3-methylbutanoate. (R)-2,3-Dihydroxy-3-methylbutanoate + NADP+ <=> (S)-2-Acetolactate + NADPH + H+ (R04439, EC 1.1.1.86). Catalysed by ketol-acid reductoisomerase: ilvC.
4) (R)-2,3-Dihydroxy-3-methylbutanoate <=> 3-Methyl-2-oxobutanoic acid. (R)-2,3-Dihydroxy-3-methylbutanoate <=> 3-Methyl-2-oxobutanoic acid + H2O (R04441, EC 4.2.1.9). Catalysed by dihydroxy-acid dehydratase: ilvD (M0696_10765).
5) 3-Methyl-2-oxobutanoic acid <=> L-Valine. L-Valine + 2-Oxoglutarate <=> 3-Methyl-2-oxobutanoic acid + L-Glutamate (R01214, EC 2.6.1.42). Catalysed by branched-chain amino acid aminotransferase: M0696_01415, M0696_19580.
6) New starting compound: 2-Oxobutanoate <=> (S)-2-Aceto-2-hydroxybutanoate. Pyruvate + 2-Oxobutanoate <=> (S)-2-Aceto-2-hydroxybutanoate + CO2 (R08648, EC 2.2.1.6). Catalysed by acetolactate synthase I/II/III large subunit: ilvB, alsS; acetolactate synthase I/III small subunit: ilvN.
7) (S)-2-Aceto-2-hydroxybutanoate <=> (R)-3-Hydroxy-3-methyl-2-oxopentanoate (R05069, EC 1.1.1.86). Catalysed by ketol-acid reductoisomerase: ilvC.
8) (R)-3-Hydroxy-3-methyl-2-oxopentanoate <=> (R)-2,3-Dihydroxy-3-methylpentanoate. (R)-2,3-Dihydroxy-3-methylpentanoate + NADP+ <=> (R)-3-Hydroxy-3-methyl-2-oxopentanoate + NADPH + H+ (R05068, EC 1.1.1.86). Catalysed by ketol-acid reductoisomerase: ilvC.
9) (R)-2,3-Dihydroxy-3-methylpentanoate <=> (S)-3-Methyl-2-oxopentanoic acid. (R)-2,3-Dihydroxy-3-methylpentanoate <=> (S)-3-Methyl-2-oxopentanoic acid + H2O (R05070, EC 4.2.1.9). Catalysed by dihydroxy-acid dehydratase: ilvD.
10) (S)-3-Methyl-2-oxopentanoic acid <=> L-Isoleucine. L-Isoleucine + 2-Oxoglutarate <=> (S)-3-Methyl-2-oxopentanoic acid + L-Glutamate (R02199, EC 2.6.1.42). Catalysed by branched-chain amino acid aminotransferase: M0696_01415, M0696_19580.

[Reaction sequence 2]
1) 5-Phospho-alpha-D-ribose 1-diphosphate <=> 1-(5-Phospho-D-ribosyl)-ATP. 1-(5-Phospho-D-ribosyl)-ATP + Diphosphate <=> ATP + 5-Phospho-alpha-D-ribose 1-diphosphate (R01071, EC 2.4.2.17). Catalysed by ATP phosphoribosyltransferase: hisG (M0696_17680); ATP phosphoribosyltransferase regulatory subunit: M0696_17685.
2) 1-(5-Phospho-D-ribosyl)-ATP <=> Phosphoribosyl-AMP. 1-(5-Phospho-D-ribosyl)-ATP + H2O <=> Phosphoribosyl-AMP + Diphosphate (R04035, EC 3.6.1.31). Catalysed by phosphoribosyl-AMP cyclohydrolase / phosphoribosyl-ATP pyrophosphohydrolase: hisIE (M0696_17650).
3) Phosphoribosyl-AMP <=> 5-(5-Phospho-D-ribosylaminoformimino)-1-(5-phosphoribosyl)-imidazole-4-carboxamide. Phosphoribosyl-AMP + H2O <=> 5-(5-Phospho-D-ribosylaminoformimino)-1-(5-phosphoribosyl)-imidazole-4-carboxamide (R04037, EC 3.5.4.19). Catalysed by phosphoribosyl-AMP cyclohydrolase / phosphoribosyl-ATP pyrophosphohydrolase: hisIE.
4) 5-(5-Phospho-D-ribosylaminoformimino)-1-(5-phosphoribosyl)-imidazole-4-carboxamide <=> N-(5'-Phospho-D-1'-ribulosylformimino)-5-amino-1-(5''-phospho-D-ribosyl)-4-imidazolecarboxamide (R04640, EC 5.3.1.16). Catalysed by phosphoribosylformimino-5-aminoimidazole carboxamide ribotide isomerase: hisA (M0696_17660).
5) N-(5'-Phospho-D-1'-ribulosylformimino)-5-amino-1-(5''-phospho-D-ribosyl)-4-imidazolecarboxamide <=> D-erythro-1-(Imidazol-4-yl)glycerol 3-phosphate. N-(5'-Phospho-D-1'-ribulosylformimino)-5-amino-1-(5''-phospho-D-ribosyl)-4-imidazolecarboxamide + L-Glutamine <=> D-erythro-1-(Imidazol-4-yl)glycerol 3-phosphate + 1-(5'-Phosphoribosyl)-5-amino-4-imidazolecarboxamide + L-Glutamate (R04558, EC 4.3.2.10). Catalysed by imidazole glycerol-phosphate synthase subunit HisF: hisF (M0696_17655); imidazole glycerol-phosphate synthase subunit HisH: hisH (M0696_17665).
6) D-erythro-1-(Imidazol-4-yl)glycerol 3-phosphate <=> 3-(Imidazol-4-yl)-2-oxopropyl phosphate. D-erythro-1-(Imidazol-4-yl)glycerol 3-phosphate <=> 3-(Imidazol-4-yl)-2-oxopropyl phosphate + H2O (R03457, EC 4.2.1.19). Catalysed by imidazoleglycerol-phosphate dehydratase: hisB (M0696_17670).
7) 3-(Imidazol-4-yl)-2-oxopropyl phosphate <=> L-Histidinol phosphate. L-Histidinol phosphate + 2-Oxoglutarate <=> 3-(Imidazol-4-yl)-2-oxopropyl phosphate + L-Glutamate (R03243, EC 2.6.1.9). Catalysed by histidinol-phosphate aminotransferase: hisC (M0696_11170).
8) L-Histidinol phosphate <=> L-Histidinol. L-Histidinol phosphate + H2O <=> L-Histidinol + Orthophosphate (R03013, EC 3.1.3.15). Catalysed by histidinol-phosphatase (PHP family): hisJ (M0696_14775).
9) L-Histidinol <=> L-Histidinal. L-Histidinol + NAD+ <=> L-Histidinal + NADH + H+ (R03012, EC 1.1.1.23). Catalysed by histidinol dehydrogenase: hisD (M0696_17675).
10) L-Histidinal <=> L-Histidine. L-Histidinal + H2O + NAD+ <=> L-Histidine + NADH + H+ (R01163, EC 1.1.1.23). Catalysed by histidinol dehydrogenase: hisD.

[Reaction sequence 3]
1) GTP <=> 2,5-Diamino-6-(5-phospho-D-ribosylamino)pyrimidin-4(3H)-one. GTP + 4 H2O <=> Formate + 2,5-Diamino-6-(5-phospho-D-ribosylamino)pyrimidin-4(3H)-one + 2 Orthophosphate (R00425, EC 3.5.4.25). Catalysed by 3,4-dihydroxy 2-butanone 4-phosphate synthase / GTP cyclohydrolase II: M0696_11495.
2) 2,5-Diamino-6-(5-phospho-D-ribosylamino)pyrimidin-4(3H)-one <=> 5-Amino-6-(5'-phosphoribosylamino)uracil. 2,5-Diamino-6-(5-phospho-D-ribosylamino)pyrimidin-4(3H)-one + H2O <=> 5-Amino-6-(5'-phosphoribosylamino)uracil + Ammonia (R03459, EC 3.5.4.26). Catalysed by diaminohydroxyphosphoribosylaminopyrimidine deaminase / 5-amino-6-(5-phosphoribosylamino)uracil reductase: ribD (M0696_11505).
3) 5-Amino-6-(5'-phosphoribosylamino)uracil <=> 5-Amino-6-(5'-phospho-D-ribitylamino)uracil. 5-Amino-6-(5'-phospho-D-ribitylamino)uracil + NADP+ <=> 5-Amino-6-(5'-phosphoribosylamino)uracil + NADPH + H+ (R03458, EC 1.1.1.193). Catalysed by diaminohydroxyphosphoribosylaminopyrimidine deaminase / 5-amino-6-(5-phosphoribosylamino)uracil reductase: ribD.
4) 5-Amino-6-(5'-phospho-D-ribitylamino)uracil <=> 5-Amino-6-(1-D-ribitylamino)uracil. 5-Amino-6-(5'-phospho-D-ribitylamino)uracil + H2O <=> 5-Amino-6-(1-D-ribitylamino)uracil + Orthophosphate (R07280, EC 3.1.3.104). Catalysed by 5-amino-6-(5-phospho-D-ribitylamino)uracil phosphatase: M0696_02325, yitU (M0696_06145), ywtE (M0696_18185).
5) New starting compound: D-Ribulose 5-phosphate <=> L-3,4-Dihydroxybutan-2-one 4-phosphate. D-Ribulose 5-phosphate <=> L-3,4-Dihydroxybutan-2-one 4-phosphate + Formate (R07281, EC 4.1.99.12). Catalysed by 3,4-dihydroxy 2-butanone 4-phosphate synthase / GTP cyclohydrolase II: M0696_11495.
6) 5-Amino-6-(1-D-ribitylamino)uracil + L-3,4-Dihydroxybutan-2-one 4-phosphate <=> 6,7-Dimethyl-8-(D-ribityl)lumazine. 5-Amino-6-(1-D-ribitylamino)uracil + L-3,4-Dihydroxybutan-2-one 4-phosphate <=> 6,7-Dimethyl-8-(D-ribityl)lumazine + 2 H2O + Orthophosphate (R04457, EC 2.5.1.78). Catalysed by 6,7-dimethyl-8-ribityllumazine synthase: ribH (M0696_11490).
7) 6,7-Dimethyl-8-(D-ribityl)lumazine <=> Riboflavin. 2 6,7-Dimethyl-8-(D-ribityl)lumazine <=> Riboflavin + 5-Amino-6-(1-D-ribitylamino)uracil (R00066, EC 2.5.1.9). Catalysed by riboflavin synthase: ribE (M0696_11500).
8) Riboflavin <=> FMN. ATP + Riboflavin <=> ADP + FMN (R00549, EC 2.7.1.26). Catalysed by riboflavin kinase / FMN adenylyltransferase: ribF (M0696_09020).
9) FMN <=> FAD. ATP + FMN <=> Diphosphate + FAD (R00161, EC 2.7.7.2). Catalysed by riboflavin kinase / FMN adenylyltransferase: ribF.

[Reaction sequence 4]
1) Chorismate <=> Isochorismate (R01717, EC 5.4.4.2). Catalysed by isochorismate synthase: dhbC (M0696_16105); menaquinone-specific isochorismate synthase: M0696_15380.
2) Isochorismate <=> 2-Succinyl-5-enolpyruvyl-6-hydroxy-3-cyclohexene-1-carboxylate. Isochorismate + 2-Oxoglutarate <=> 2-Succinyl-5-enolpyruvyl-6-hydroxy-3-cyclohexene-1-carboxylate + CO2 (R08165, EC 2.2.1.9). Catalysed by 2-succinyl-5-enolpyruvyl-6-hydroxy-3-cyclohexene-1-carboxylate synthase: menD (M0696_15375).
3) 2-Succinyl-5-enolpyruvyl-6-hydroxy-3-cyclohexene-1-carboxylate <=> (1R,6R)-6-Hydroxy-2-succinylcyclohexa-2,4-diene-1-carboxylate. 2-Succinyl-5-enolpyruvyl-6-hydroxy-3-cyclohexene-1-carboxylate <=> (1R,6R)-6-Hydroxy-2-succinylcyclohexa-2,4-diene-1-carboxylate + Pyruvate (R08166, EC 4.2.99.20). Catalysed by 2-succinyl-6-hydroxy-2,4-cyclohexadiene-1-carboxylate synthase: menH (M0696_15370).
4) (1R,6R)-6-Hydroxy-2-succinylcyclohexa-2,4-diene-1-carboxylate <=> 2-Succinylbenzoate. 2-Succinylbenzoate + H2O <=> (1R,6R)-6-Hydroxy-2-succinylcyclohexa-2,4-diene-1-carboxylate (R04031, EC 4.2.1.113). Catalysed by o-succinylbenzoate synthase: menC (M0696_15355).
5) 2-Succinylbenzoate <=> 2-Succinylbenzoyl-CoA. ATP + 2-Succinylbenzoate + CoA <=> AMP + Diphosphate + 2-Succinylbenzoyl-CoA (R04030, EC 6.2.1.26). Catalysed by o-succinylbenzoate---CoA ligase: M0696_15360.
6) 2-Succinylbenzoyl-CoA <=> 1,4-Dihydroxy-2-naphthoyl-CoA. 2-Succinylbenzoyl-CoA <=> 1,4-Dihydroxy-2-naphthoyl-CoA + H2O (R07263, EC 4.1.3.36). Catalysed by naphthoate synthase: menB (M0696_15365).
7) 1,4-Dihydroxy-2-naphthoyl-CoA <=> 1,4-Dihydroxy-2-naphthoate. 1,4-Dihydroxy-2-naphthoyl-CoA + H2O <=> 1,4-Dihydroxy-2-naphthoate + CoA (R07262, EC 3.1.2.28). Catalysed by 1,4-dihydroxy-2-naphthoyl-CoA hydrolase: M0696_15950.
8) 1,4-Dihydroxy-2-naphthoate + all-trans-Polyprenyl diphosphate <=> Demethylmenaquinol. all-trans-Polyprenyl diphosphate + 1,4-Dihydroxy-2-naphthoate <=> Demethylmenaquinol + Diphosphate + CO2 (R10757, EC 2.5.1.74). Catalysed by 1,4-dihydroxy-2-naphthoate polyprenyltransferase: M0696_19540.
9) Demethylmenaquinol <=> Menaquinol. Demethylmenaquinol + S-Adenosyl-L-methionine <=> Menaquinol + S-Adenosyl-L-homocysteine (R09736, EC 2.1.1.163). Catalysed by demethylmenaquinone methyltransferase / 2-methoxy-6-polyprenyl-1,4-benzoquinol methylase: menG (M0696_11235).

[Reaction sequence 5]
1) D-Glyceraldehyde 3-phosphate + Pyruvate <=> 1-Deoxy-D-xylulose 5-phosphate. Pyruvate + D-Glyceraldehyde 3-phosphate <=> 1-Deoxy-D-xylulose 5-phosphate + CO2 (R05636, EC 2.2.1.7). Catalysed by 1-deoxy-D-xylulose-5-phosphate synthase: dxs (M0696_12035).
2) 1-Deoxy-D-xylulose 5-phosphate <=> 2-C-Methyl-D-erythritol 4-phosphate. 2-C-Methyl-D-erythritol 4-phosphate + NADP+ <=> 1-Deoxy-D-xylulose 5-phosphate + NADPH + H+ (R05688, EC 1.1.1.267). Catalysed by 1-deoxy-D-xylulose-5-phosphate reductoisomerase: dxr (M0696_08960).
3) 2-C-Methyl-D-erythritol 4-phosphate <=> 4-(Cytidine 5'-diphospho)-2-C-methyl-D-erythritol. 2-C-Methyl-D-erythritol 4-phosphate + CTP <=> 4-(Cytidine 5'-diphospho)-2-C-methyl-D-erythritol + Diphosphate (R05633, EC 2.7.7.60). Catalysed by 2-C-methyl-D-erythritol 4-phosphate cytidylyltransferase: ispD (M0696_00595).
4) 4-(Cytidine 5'-diphospho)-2-C-methyl-D-erythritol <=> 2-Phospho-4-(cytidine 5'-diphospho)-2-C-methyl-D-erythritol. 4-(Cytidine 5'-diphospho)-2-C-methyl-D-erythritol + ATP <=> 2-Phospho-4-(cytidine 5'-diphospho)-2-C-methyl-D-erythritol + ADP (R05634, EC 2.7.1.148). Catalysed by 4-diphosphocytidyl-2-C-methyl-D-erythritol kinase: ispE (M0696_00290).
5) 2-Phospho-4-(cytidine 5'-diphospho)-2-C-methyl-D-erythritol <=> 2-C-Methyl-D-erythritol 2,4-cyclodiphosphate. 2-Phospho-4-(cytidine 5'-diphospho)-2-C-methyl-D-erythritol <=> 2-C-Methyl-D-erythritol 2,4-cyclodiphosphate + CMP (R05637, EC 4.6.1.12). Catalysed by 2-C-methyl-D-erythritol 2,4-cyclodiphosphate synthase: ispF (M0696_00600).
6) 2-C-Methyl-D-erythritol 2,4-cyclodiphosphate <=> 1-Hydroxy-2-methyl-2-butenyl 4-diphosphate. 2-C-Methyl-D-erythritol 2,4-cyclodiphosphate + 2 Reduced ferredoxin <=> 1-Hydroxy-2-methyl-2-butenyl 4-diphosphate + H2O + 2 Oxidized ferredoxin (R08689, EC 1.17.7.1). Catalysed by (E)-4-hydroxy-3-methylbut-2-enyl-diphosphate synthase: ispG (M0696_12445). Alternatively: 1-Hydroxy-2-methyl-2-butenyl 4-diphosphate + H2O + Oxidized flavodoxin <=> 2-C-Methyl-D-erythritol 2,4-cyclodiphosphate + Reduced flavodoxin (R10859, EC 1.17.7.3). Catalysed by (E)-4-hydroxy-3-methylbut-2-enyl-diphosphate synthase: ispG.
7) 1-Hydroxy-2-methyl-2-butenyl 4-diphosphate <=> Isopentenyl diphosphate. 1-Hydroxy-2-methyl-2-butenyl 4-diphosphate + 2 Reduced ferredoxin + 2 H+ <=> Isopentenyl diphosphate + 2 Oxidized ferredoxin + H2O (R05884, EC 1.17.7.4). Catalysed by 4-hydroxy-3-methylbut-2-en-1-yl diphosphate reductase: M0696_12490.
8) Isopentenyl diphosphate <=> Dimethylallyl diphosphate (R01123, EC 5.3.3.2). Catalysed by isopentenyl-diphosphate Delta-isomerase: fni (M0696_11305).

[Reaction sequence 6]
1) L-Glutamyl-tRNA(Glu) <=> (S)-4-Amino-5-oxopentanoate. L-Glutamyl-tRNA(Glu) + NADPH + H+ <=> (S)-4-Amino-5-oxopentanoate + tRNA(Glu) + NADP+ (R04109, EC 1.2.1.70). Catalysed by glutamyl-tRNA reductase: hemA (M0696_14075).
2) (S)-4-Amino-5-oxopentanoate <=> 5-Aminolevulinate. 5-Aminolevulinate <=> (S)-4-Amino-5-oxopentanoate (R02272, EC 5.4.3.8). Catalysed by glutamate-1-semialdehyde 2,1-aminomutase: M0696_04865, hemL (M0696_14050).
3) 5-Aminolevulinate <=> Porphobilinogen. 2 5-Aminolevulinate <=> Porphobilinogen + 2 H2O (R00036, EC 4.2.1.24). Catalysed by porphobilinogen synthase: hemB (M0696_14055).
4) Porphobilinogen <=> Hydroxymethylbilane. 4 Porphobilinogen + H2O <=> Hydroxymethylbilane + 4 Ammonia (R00084, EC 2.5.1.61). Catalysed by hydroxymethylbilane synthase: hemC (M0696_14065).
5) Hydroxymethylbilane <=> Uroporphyrinogen III. Hydroxymethylbilane <=> Uroporphyrinogen III + H2O (R03165, EC 4.2.1.75). Catalysed by uroporphyrinogen-III synthase: M0696_06690, hemD (M0696_14060); uroporphyrinogen III methyltransferase / synthase: cobA (M0696_01885).
6) Uroporphyrinogen III <=> Precorrin 2. 2 S-Adenosyl-L-methionine + Uroporphyrinogen III <=> 2 S-Adenosyl-L-homocysteine + Precorrin 2 (R03194, EC 2.1.1.107). Catalysed by uroporphyrin-III C-methyltransferase: cobA (M0696_08485); uroporphyrinogen III methyltransferase / synthase: cobA.
7) Precorrin 2 <=> Sirohydrochlorin. Precorrin 2 + NAD+ <=> Sirohydrochlorin + NADH + H+ (R03947, EC 1.3.1.76). Catalysed by precorrin-2 dehydrogenase: sirC (M0696_08495).
8) Sirohydrochlorin <=> Siroheme. Siroheme + 2 H+ <=> Fe2+ + Sirohydrochlorin (R02864, EC 4.99.1.4). Catalysed by sirohydrochlorin ferrochelatase: sirB (M0696_08490).

[Reaction sequence 7]
1) Phosphoenolpyruvate + D-Erythrose 4-phosphate <=> 2-Dehydro-3-deoxy-D-arabino-heptonate 7-phosphate. Phosphoenolpyruvate + D-Erythrose 4-phosphate + H2O <=> 2-Dehydro-3-deoxy-D-arabino-heptonate 7-phosphate + Orthophosphate (R01826, EC 2.5.1.54). Catalysed by 3-deoxy-7-phosphoheptulonate synthase / chorismate mutase: M0696_14840.
2) 2-Dehydro-3-deoxy-D-arabino-heptonate 7-phosphate <=> 3-Dehydroquinate. 2-Dehydro-3-deoxy-D-arabino-heptonate 7-phosphate <=> 3-Dehydroquinate + Orthophosphate (R03083, EC 4.2.3.4). Catalysed by 3-dehydroquinate synthase: aroB (M0696_11210).
3) 3-Dehydroquinate <=> 3-Dehydroshikimate. 3-Dehydroquinate <=> 3-Dehydroshikimate + H2O (R03084, EC 4.2.1.10). Catalysed by 3-dehydroquinate dehydratase I: aroD (M0696_11405); 3-dehydroquinate dehydratase II: aroQ (M0696_12135).
4) 3-Dehydroshikimate <=> Shikimate. Shikimate + NADP+ <=> 3-Dehydroshikimate + NADPH + H+ (R02413, EC 1.1.1.25). Catalysed by shikimate dehydrogenase: aroE (M0696_12750).
5) Shikimate <=> Shikimate 3-phosphate. ATP + Shikimate <=> ADP + Shikimate 3-phosphate (R02412, EC 2.7.1.71). Catalysed by shikimate kinase: M0696_01820.
6) Shikimate 3-phosphate <=> 5-O-(1-Carboxyvinyl)-3-phosphoshikimate. Phosphoenolpyruvate + Shikimate 3-phosphate <=> Orthophosphate + 5-O-(1-Carboxyvinyl)-3-phosphoshikimate (R03460, EC 2.5.1.19). Catalysed by 3-phosphoshikimate 1-carboxyvinyltransferase: aroA (M0696_11160).
7) 5-O-(1-Carboxyvinyl)-3-phosphoshikimate <=> Chorismate. 5-O-(1-Carboxyvinyl)-3-phosphoshikimate <=> Chorismate + Orthophosphate (R01714, EC 4.2.3.5). Catalysed by chorismate synthase: aroC (M0696_11215).

[Reaction sequence 8]
1) L-Aspartate <=> 4-Phospho-L-aspartate. ATP + L-Aspartate <=> ADP + 4-Phospho-L-aspartate (R00480, EC 2.7.2.4). Catalysed by aspartate kinase: M0696_02195, dapG (M0696_09065), M0696_14260.
2) 4-Phospho-L-aspartate <=> L-Aspartate 4-semialdehyde. L-Aspartate 4-semialdehyde + Orthophosphate + NADP+ <=> 4-Phospho-L-aspartate + NADPH + H+ (R02291, EC 1.2.1.11). Catalysed by aspartate-semialdehyde dehydrogenase: asd (M0696_09060).
3) L-Aspartate 4-semialdehyde <=> L-Homoserine. L-Homoserine + NAD+ <=> L-Aspartate 4-semialdehyde + NADH + H+ (R01773, EC 1.1.1.3). Catalysed by homoserine dehydrogenase: M0696_16230. Alternatively: L-Homoserine + NADP+ <=> L-Aspartate 4-semialdehyde + NADPH + H+ (R01775, EC 1.1.1.3). Catalysed by homoserine dehydrogenase: M0696_16230.
4) L-Homoserine <=> O-Phospho-L-homoserine. ATP + L-Homoserine <=> ADP + O-Phospho-L-homoserine (R01771, EC 2.7.1.39). Catalysed by homoserine kinase: thrB (M0696_16220).
5) O-Phospho-L-homoserine <=> L-Threonine. O-Phospho-L-homoserine + H2O <=> L-Threonine + Orthophosphate (R01466, EC 4.2.3.1). Catalysed by threonine synthase: thrC (M0696_16225).

[Reaction sequence 9 (genes listed for only part of it)]
1) Prephenate <=> 3-[(4R)-4-Hydroxycyclohexa-1,5-dien-1-yl]-2-oxopropanoate. Prephenate <=> 3-[(4R)-4-Hydroxycyclohexa-1,5-dien-1-yl]-2-oxopropanoate + CO2 (R10934, EC 4.1.1.100). Catalysed by prephenate decarboxylase: bacA (M0696_19180).
2) 3-[(4R)-4-Hydroxycyclohexa-1,5-dien-1-yl]-2-oxopropanoate <=> 3-[(1E,4R)-4-Hydroxycyclohex-2-en-1-ylidene]-2-oxopropanoate (R11065, EC 5.3.3.19). Catalysed by 3-[(4R)-4-hydroxycyclohexa-1,5-dien-1-yl]-2-oxopropanoate isomerase: bacB (M0696_19175).
3) 3-[(1E,4R)-4-Hydroxycyclohex-2-en-1-ylidene]-2-oxopropanoate => (3E)-3-[(1R,5R,6S)-5-Hydroxy-7-oxabicyclo[4.1.0]heptan-2-ylidene]-2-oxopropanoate. Reaction R11066. No gene is listed for this step.
4) (3E)-3-[(1R,5R,6S)-5-Hydroxy-7-oxabicyclo[4.1.0]heptan-2-ylidene]-2-oxopropanoate <=> 3-[(1R,2S,5R,6S)-5-Hydroxy-7-oxabicyclo[4.1.0]heptan-2-yl]-2-oxopropanoate. (3E)-3-[(1R,5R,6S)-5-Hydroxy-7-oxabicyclo[4.1.0]heptan-2-ylidene]-2-oxopropanoate + NADH + H+ <=> 3-[(1R,2S,5R,6S)-5-Hydroxy-7-oxabicyclo[4.1.0]heptan-2-yl]-2-oxopropanoate + NAD+ (R11067). Catalysed by bacilysin biosynthesis oxidoreductase BacG: bacG (M0696_19150).
5) 3-[(1R,2S,5R,6S)-5-Hydroxy-7-oxabicyclo[4.1.0]heptan-2-yl]-2-oxopropanoate <=> L-Dihydroanticapsin. 3-[(1R,2S,5R,6S)-5-Hydroxy-7-oxabicyclo[4.1.0]heptan-2-yl]-2-oxopropanoate + L-Phenylalanine <=> L-Dihydroanticapsin + Phenylpyruvate (R11068). Catalysed by bacilysin biosynthesis transaminase BacF: bacF (M0696_19155).
6) L-Dihydroanticapsin <=> L-Anticapsin. L-Dihydroanticapsin + NAD+ <=> L-Anticapsin + NADH + H+ (R10917, EC 1.1.1.385). Catalysed by dihydroanticapsin dehydrogenase: bacC (M0696_19170).
7) L-Anticapsin <=> Bacilysin. L-Anticapsin + L-Alanine + ATP <=> Bacilysin + Orthophosphate + ADP (R11064, EC 6.3.2.49). Catalysed by L-alanine-L-anticapsin ligase: bacD (M0696_19165).

[Reaction sequence 10]
1) L-Valine <=> 3-Methyl-2-oxobutanoic acid. Reaction R01214 (M0696_01415, M0696_19580), as in step 5 of reaction sequence 1.
2) 3-Methyl-2-oxobutanoic acid <=> 2-Dehydropantoate. 5,10-Methylenetetrahydrofolate + 3-Methyl-2-oxobutanoic acid + H2O <=> Tetrahydrofolate + 2-Dehydropantoate (R01226, EC 2.1.2.11). Catalysed by 3-methyl-2-oxobutanoate hydroxymethyltransferase: panB (M0696_11075).
3) 2-Dehydropantoate <=> (R)-Pantoate. (R)-Pantoate + NADP+ <=> 2-Dehydropantoate + NADPH + H+ (R02472, EC 1.1.1.169). Catalysed by 2-dehydropantoate 2-reductase: M0696_07885, M0696_08235.
4) New starting compound: L-Aspartate <=> beta-Alanine. L-Aspartate <=> beta-Alanine + CO2 (R00489, EC 4.1.1.11). Catalysed by aspartate 1-decarboxylase: panD (M0696_11065).
5) (R)-Pantoate + beta-Alanine <=> Pantothenate. ATP + (R)-Pantoate + beta-Alanine <=> AMP + Diphosphate + Pantothenate (R02473, EC 6.3.2.1). Catalysed by pantoate--beta-alanine ligase: panC (M0696_11070).

[Reaction sequence 11]
1) 3-Methyl-2-oxobutanoic acid + Acetyl-CoA <=> alpha-Isopropylmalate. alpha-Isopropylmalate + CoA <=> Acetyl-CoA + 3-Methyl-2-oxobutanoic acid + H2O (R01213, EC 2.3.3.13). Catalysed by 2-isopropylmalate synthase: M0696_14130.
2) alpha-Isopropylmalate <=> (2R,3S)-3-Isopropylmalate. alpha-Isopropylmalate <=> 2-Isopropylmaleate + H2O (R03968, EC 4.2.1.33). Catalysed by 3-isopropylmalate/(R)-2-methylmalate dehydratase large subunit: leuC (M0696_14120); 3-isopropylmalate/(R)-2-methylmalate dehydratase small subunit: leuD (M0696_14115). Then: (2R,3S)-3-Isopropylmalate <=> 2-Isopropylmaleate + H2O (R04001, EC 4.2.1.33). Catalysed by 3-isopropylmalate/(R)-2-methylmalate dehydratase large subunit: leuC; 3-isopropylmalate/(R)-2-methylmalate dehydratase small subunit: leuD.
3) (2R,3S)-3-Isopropylmalate => 4-Methyl-2-oxopentanoate. (2R,3S)-3-Isopropylmalate + NAD+ <=> (2S)-2-Isopropyl-3-oxosuccinate + NADH + H+ (R04426, EC 1.1.1.85). Catalysed by 3-isopropylmalate dehydrogenase: leuB (M0696_14125), M0696_17355. Then: 4-Methyl-2-oxopentanoate + CO2 <=> (2S)-2-Isopropyl-3-oxosuccinate (R01652). Non-enzymatic.

[Reaction sequence 12]
1) D-Glucose 1-phosphate <=> dTDP-glucose. dTTP + D-Glucose 1-phosphate <=> Diphosphate + dTDP-glucose (R02328, EC 2.7.7.24). Catalysed by glucose-1-phosphate thymidylyltransferase: M0696_19220.
2) dTDP-glucose <=> dTDP-4-oxo-6-deoxy-D-glucose. dTDP-glucose <=> dTDP-4-oxo-6-deoxy-D-glucose + H2O (R06513, EC 4.2.1.46). Catalysed by dTDP-glucose 4,6-dehydratase: rfbB (M0696_19215).
3) dTDP-4-oxo-6-deoxy-D-glucose <=> dTDP-4-dehydro-beta-L-rhamnose (R06514, EC 5.1.3.13). Catalysed by dTDP-4-dehydrorhamnose 3,5-epimerase: M0696_19205.
4) dTDP-4-dehydro-beta-L-rhamnose <=> dTDP-L-rhamnose. dTDP-L-rhamnose + NADP+ <=> dTDP-4-dehydro-beta-L-rhamnose + NADPH + H+ (R02777, EC 1.1.1.133). Catalysed by dTDP-4-dehydrorhamnose reductase: rfbD (M0696_19210).

[Reaction sequence 13]
1) Chorismate <=> Prephenate (R01715, EC 5.4.99.5). Catalysed by chorismate mutase: aroH (M0696_11205); chorismate mutase: thrR (M0696_13935); 3-deoxy-7-phosphoheptulonate synthase / chorismate mutase: M0696_14840.
2) Prephenate <=> Phenylpyruvate. Prephenate <=> Phenylpyruvate + H2O + CO2 (R01373, EC 4.2.1.51). Catalysed by prephenate dehydratase: pheA (M0696_13930).
3) Phenylpyruvate <=> L-Phenylalanine. L-Phenylalanine + 2-Oxoglutarate <=> Phenylpyruvate + L-Glutamate (R00694, EC 2.6.1.1, 2.6.1.57, 2.6.1.9). Catalysed by aspartate aminotransferase: aspB (M0696_11045); histidinol-phosphate aminotransferase: hisC; aromatic-amino-acid transaminase: M0696_20755; aspartate aminotransferase: M0696_05405.

[Reaction sequence 14]
1) Dimethylallyl diphosphate + Isopentenyl diphosphate <=> Geranyl diphosphate. Dimethylallyl diphosphate + Isopentenyl diphosphate <=> Diphosphate + Geranyl diphosphate (R01658, EC 2.5.1.1). Catalysed by geranylgeranyl diphosphate synthase, type II: M0696_12040.
2) Geranyl diphosphate + Isopentenyl diphosphate <=> trans,trans-Farnesyl diphosphate. Geranyl diphosphate + Isopentenyl diphosphate <=> Diphosphate + trans,trans-Farnesyl diphosphate (R02003, EC 2.5.1.10). Catalysed by geranylgeranyl diphosphate synthase, type II: M0696_12040.
3) trans,trans-Farnesyl diphosphate + Isopentenyl diphosphate <=> Geranylgeranyl diphosphate. trans,trans-Farnesyl diphosphate + Isopentenyl diphosphate <=> Diphosphate + Geranylgeranyl diphosphate (R02061, EC 2.5.1.29). Catalysed by geranylgeranyl diphosphate synthase, type II: M0696_12040.

[Reaction sequence 15]
1) L-Serine <=> O-Acetyl-L-serine. L-Serine + Acetyl-CoA <=> O-Acetyl-L-serine + CoA (R00586, EC 2.3.1.30). Catalysed by serine O-acetyltransferase: cysE (M0696_00610).
2) O-Acetyl-L-serine + Hydrogen sulfide <=> L-Cysteine. O-Acetyl-L-serine + Hydrogen sulfide <=> L-Cysteine + Acetate (R00897, EC 2.5.1.47). Catalysed by cysteine synthase: cysK (M0696_00435), cysK (M0696_14950).

[Reaction sequence 16 (genes listed for only part of it)]
1) L-Glutamate <=> L-Glutamyl-tRNA(Glu). Reaction R05578. No gene is listed for this step.
2) L-Glutamyl-tRNA(Glu) <=> (S)-4-Amino-5-oxopentanoate. Reaction R04109 (hemA), as in step 1 of reaction sequence 6.
3) (S)-4-Amino-5-oxopentanoate <=> 5-Aminolevulinate. Reaction R02272 (M0696_04865, hemL), as in step 2 of reaction sequence 6.
4) 5-Aminolevulinate <=> Porphobilinogen. Reaction R00036 (hemB), as in step 3 of reaction sequence 6.
5) Porphobilinogen <=> Hydroxymethylbilane. Reaction R00084 (hemC), as in step 4 of reaction sequence 6.
6) Hydroxymethylbilane <=> Uroporphyrinogen III. Reaction R03165 (M0696_06690, hemD, cobA), as in step 5 of reaction sequence 6.
7) Uroporphyrinogen III <=> Coproporphyrinogen III. Uroporphyrinogen III <=> Coproporphyrinogen III + 4 CO2 (R03197, EC 4.1.1.37). Catalysed by uroporphyrinogen decarboxylase: hemE (M0696_05690).
8) Coproporphyrinogen III <=> Protoporphyrinogen IX. Coproporphyrinogen III + 2 S-Adenosyl-L-methionine <=> Protoporphyrinogen IX + 2 CO2 + 2 L-Methionine + 2 5'-Deoxyadenosine (R06895, EC 1.3.98.3). Catalysed by oxygen-independent coproporphyrinogen III oxidase: M0696_05530, hemW (M0696_12660).
9) Protoporphyrinogen IX <=> Protoporphyrin. Protoporphyrinogen IX + 3 Oxygen <=> Protoporphyrin + 3 Hydrogen peroxide (R03222, EC 1.3.3.4). Catalysed by protoporphyrinogen/coproporphyrinogen III oxidase: hemY (M0696_05700).
10) Protoporphyrin <=> Heme. Protoporphyrin + Fe2+ <=> Heme + 2 H+ (R00310, EC 4.98.1.1). Catalysed by protoporphyrin/coproporphyrin ferrochelatase: hemH (M0696_05695).

[Reaction sequence 17]
1) L-Aspartate <=> 4-Phospho-L-aspartate. Reaction R00480 (M0696_02195, dapG, M0696_14260), as in step 1 of reaction sequence 8.
2) 4-Phospho-L-aspartate <=> L-Aspartate 4-semialdehyde. Reaction R02291 (asd), as in step 2 of reaction sequence 8.

The pathway described above: Biosynthesis of secondary metabolites - Bacillus rugosus
KEGG pathway bry01110
Class: Pathway map
